JB_bin_3_pep (JianfengLiu1/Biohydrogen_GEMs_iMeta): Threonine and Lysine Metabolism
Organism: an organism or community that the file does not name
14 reactions and 11 genes.
The model file names no subsystems; reactions are grouped by the subsystem or pathway that their identifiers have in BiGG, VMH, KEGG or MetaCyc, so a group may be only a fragment of its pathway.

- L-Aspartate + ATP <-> 4-Phospho-L-aspartate + ADP in the cytosol. Aspartate kinase (EC 2.7.2.4), encoded by JB_bin_3_GM001640.
- L-Aspartate 4-semialdehyde + Nicotinamide adenine dinucleotide phosphate + Phosphate <-> 4-Phospho-L-aspartate + H+ + Nicotinamide adenine dinucleotide phosphate - reduced in the cytosol. Aspartate-semialdehyde dehydrogenase (EC 1.2.1.11), encoded by JB_bin_3_GM000969.
- L-Allo-threonine + Nicotinamide adenine dinucleotide phosphate <-> L-2-Amino-3-oxobutanoate + H+ + Nicotinamide adenine dinucleotide phosphate - reduced in the cytosol. L-allo-threonine dehydrogenase (EC 1.1.1.381), no gene assigned.
- L-Homoserine + Nicotinamide adenine dinucleotide phosphate <-> L-Aspartate 4-semialdehyde + H+ + Nicotinamide adenine dinucleotide phosphate - reduced in the cytosol. Homoserine dehydrogenase (NADPH) (EC 1.1.1.3), encoded by JB_bin_3_GM001639.
- L-Aspartate 4-semialdehyde + Pyruvate -> 2,3-Dihydrodipicolinate + 2 H2O + H+ in the cytosol. Dihydrodipicolinate synthase, encoded by JB_bin_3_GM000970.
- 2,3-Dihydrodipicolinate + H+ + Nicotinamide adenine dinucleotide phosphate - reduced -> Nicotinamide adenine dinucleotide phosphate + 2,3,4,5-Tetrahydrodipicolinate in the cytosol. Dihydrodipicolinate reductase (NADPH) (EC 1.3.1.26), encoded by JB_bin_3_GM000971.
- H2O + Succinyl-CoA + 2,3,4,5-Tetrahydrodipicolinate -> Coenzyme A + N-Succinyl-2-L-amino-6-oxoheptanedioate in the cytosol. Tetrahydrodipicolinate succinylase (EC 2.3.1.117), no gene assigned.
- 2-Oxoglutarate + N-Succinyl-LL-2,6-diaminoheptanedioate <-> L-Glutamate + N-Succinyl-2-L-amino-6-oxoheptanedioate in the cytosol. Succinyldiaminopimelate transaminase (EC 2.6.1.17), encoded by JB_bin_3_GM000799 or JB_bin_3_GM001540.
- H2O + N-Succinyl-LL-2,6-diaminoheptanedioate -> LL-2,6-Diaminoheptanedioate + Succinate in the cytosol. Succinyl-diaminopimelate desuccinylase (EC 3.5.1.18), no gene assigned.
- LL-2,6-Diaminoheptanedioate <-> Meso-2,6-Diaminoheptanedioate in the cytosol. Diaminopimelate epimerase (EC 5.1.1.7), encoded by JB_bin_3_GM000890.
- Meso-2,6-Diaminoheptanedioate + H+ -> CO2 + L-Lysine in the cytosol. Diaminopimelate decarboxylase (EC 4.1.1.20), encoded by JB_bin_3_GM001543.
- L-Allo-threonine -> Acetaldehyde + Glycine in the cytosol. L-allo-Threonine Aldolase, encoded by JB_bin_3_GM000888.
- H2O + O-Phospho-L-homoserine -> Phosphate + L-Threonine in the cytosol. Threonine synthase (EC 4.2.3.1), encoded by JB_bin_3_GM001527.
- L-Threonine -> Acetaldehyde + Glycine in the cytosol. Threonine aldolase (EC 4.1.2.48, 4.1.2.5), encoded by JB_bin_3_GM000888.